Path2Models BMID000000140985: Porphyrin and chlorophyll metabolism
Organism: Sorangium cellulosum (strain So ce56)
47 reactions and 30 genes.
The model assigns no subsystems; reactions are grouped by the KEGG pathway of their KEGG reaction, so a group may be only a fragment of its pathway. Arrows are two-way because the pipeline did not curate directions.

1. protoheme IX farnesyltransferase, EC 2.5.1.-
   H2O + heme b + Farnesyl diphosphate <=> diphosphate(3-) + ferroheme o  (intracellular)
   Genes: sce2898

2. R07412
   ferroheme o <=> heme a  (intracellular)
   Genes: sce2846

3. chlorophyllide-a:phytyl-diphosphate phytyltransferase, EC 2.5.1.62, 3.1.1.14
   H(+) + diphosphate(3-) + chlorophyll a <=> H(+) + chlorophyllide a + Phytyl diphosphate  (intracellular)
   Genes: sce0079

4. chlorophyll chlorophyllidohydrolase, EC 3.1.1.14
   H2O + chlorophyll a <=> H(+) + phytol + chlorophyllide a  (intracellular)
   Genes: sce0079

5. chlorophyll chlorophyllidohydrolase, EC 3.1.1.14
   H(+) + phytol + chlorophyllide b <=> chlorophyll b + H2O  (intracellular)
   Genes: sce0079

6. chlorophyllide-b:phytyl-diphosphate phytyltransferase, EC 2.5.1.-, 2.5.1.62
   H(+) + chlorophyll b + diphosphate(3-) <=> H(+) + Phytyl diphosphate + chlorophyllide b  (intracellular)
   Genes: sce0079

7. L-glutamate:tRNA(Glu) ligase (AMP-forming), EC 6.1.1.17, 6.1.1.24
   ATP + L-glutamate + tRNA(Glu) <=> diphosphate(3-) + AMP + L-glutamyl-tRNA(Glu)  (intracellular)
   Genes: sce0573

8. L-glutamate-semialdehyde: NADP+ oxidoreductase(L-glutamyl-tRNA(Glu)-forming), EC 1.2.1.70
   H(+) + NADPH + L-glutamyl-tRNA(Glu) <=> (S)-4-amino-5-oxopentanoic acid zwitterion + NADP(+) + tRNA(Glu)  (intracellular)
   Genes: sce1624

9. (S)-4-Amino-5-oxopentanoate 4,5-aminomutase, EC 5.4.3.8
   5-aminolevulinate <=> (S)-4-amino-5-oxopentanoic acid zwitterion  (intracellular)
   Genes: sce9167

10. R09058
   3 H(+) + H(+) + Geranylgeranyl diphosphate + 3 NADPH + Bacteriochlorophyllide a <=> diphosphate(3-) + bacteriochlorophyll a + 3 NADP(+)  (intracellular)
   Genes: sce0079

11. R09057
   3 H(+) + Bacteriochlorophyllide b + Geranylgeranyl diphosphate + 3 NADPH <=> diphosphate(3-) + 3 NADP(+) + Bacterio-chlorophyll b  (intracellular)
   Genes: sce0079

12. R05222, EC 2.7.7.62
   H(+) + GTP + adenosylcobinamide phosphate(1-) <=> diphosphate(3-) + adenosylcobinamide-GDP  (intracellular)
   Genes: sce0212

13. R05223, EC 2.7.8.26
   H(+) + GMP(3-) + adenosylcobalamin <=> adenosylcobinamide-GDP + alpha-ribazole  (intracellular)
   Genes: sce6909

14. R04594, EC 3.1.3.73
   alpha-ribazole + phosphate <=> alpha-ribazole 5'-phosphate(2-) + H2O  (intracellular)
   Genes: sce6910

15. Nicotinate-nucleotide:dimethylbenzimidazole phospho-D-ribosyltransferase, EC 2.4.2.21
   H(+) + alpha-ribazole 5'-phosphate(2-) + nicotinate <=> 5,6-dimethylbenzimidazole + nicotinate beta-D-ribonucleotide  (intracellular)
   Genes: sce4943 or sce6908

16. protoheme ferro-lyase (protoporphyrin-forming), EC 4.99.1.1
   2 H(+) + heme b <=> Fe(2+) + Protoporphyrin  (intracellular)
   Genes: sce1682

17. protoporphyrinogen-IX:oxygen oxidoreductase, EC 1.3.3.4
   3 hydrogen peroxide + Protoporphyrin <=> protoporphyrinogen(2-) + 3 dioxygen  (intracellular)
   Genes: sce5602

18. Coproporphyrinogen:oxygen oxidoreductase(decarboxylating), EC 1.3.3.3
   2 H(+) + dioxygen + coproporphyrinogen III(4-) <=> 2 CO(2) + 2 H2O + protoporphyrinogen(2-)  (intracellular)
   Genes: sce3846

19. coproporphyrinogen-III:S-adenosyl-L-methionine oxidoreductase(decarboxylating), EC 1.3.99.22
   2 CO(2) + 2 5'-deoxyadenosine + protoporphyrinogen(2-) + 2 L-methionine zwitterion <=> 2 S-adenosyl-L-methionine + coproporphyrinogen III(4-)  (intracellular)
   Genes: sce3846

20. S-adenosyl-L-methionine:uroporphyrin-III C-methyltransferase, EC 2.1.1.107
   H(+) + 2 S-adenosyl-L-homocysteine + dihydrosirohydrochlorin <=> 2 S-adenosyl-L-methionine + uroporphyrinogen III(8-)  (intracellular)
   Genes: sce0014

21. S-adenosyl-L-methionine:cobalt-factor-II C20-methyltransferase, EC 2.1.1.151
   H(+) + S-adenosyl-L-homocysteine + cobalt-factor III <=> S-adenosyl-L-methionine + cobalt-sirohydrochlorin  (intracellular)
   Genes: sce0236

22. R05809, EC 2.1.1.131
   S-adenosyl-L-homocysteine + cobalt-precorrin 4 <=> S-adenosyl-L-methionine + cobalt-precorrin 3  (intracellular)
   Genes: sce0234

23. cobalt-precorrin-4 methyltransferase, EC 2.1.1.133
   H(+) + S-adenosyl-L-homocysteine + cobalt-precorrin 5 <=> S-adenosyl-L-methionine + cobalt-precorrin 4  (intracellular)
   Genes: sce0215

24. S-adenosyl-L-methionine:precorrin-4 C20-methyltransferase, EC 2.1.1.130
   H(+) + precorrin-3A(7-) + S-adenosyl-L-homocysteine <=> S-adenosyl-L-methionine + dihydrosirohydrochlorin  (intracellular)
   Genes: sce0236

25. S-adenosyl-L-methionine:precorrin-3B C17-methyltransferase, EC 2.1.1.131
   2 H(+) + precorrin-4(8-) + S-adenosyl-L-homocysteine <=> precorrin-3B(7-) + S-adenosyl-L-methionine  (intracellular)
   Genes: sce0234

26. S-adenosyl-L-methionine:precorrin-4 C11 methyltransferase, EC 2.1.1.133
   H(+) + precorrin-5(8-) + S-adenosyl-L-homocysteine <=> precorrin-4(8-) + S-adenosyl-L-methionine  (intracellular)
   Genes: sce0215

27. S-Adenosyl-L-methionine:1-precorrin-6Y C5,15-methyltransferase (C-12-decarboxylating), EC 2.1.1.132
   2 H(+) + CO(2) + precorrin-8X(7-) + 2 S-adenosyl-L-homocysteine <=> 2 S-adenosyl-L-methionine + precorrin-6B  (intracellular)
   Genes: sce0237

28. S-adenosyl-L-methionine:cobalt-precorrin-5B (C1)-methyltransferase, EC 2.1.1.195
   2 H(+) + S-adenosyl-L-homocysteine + cobalt-precorrin-6A <=> S-adenosyl-L-methionine + Cobalt-precorrin 5B  (intracellular)
   Genes: sce0239

29. cobalt-precorrin 5A acylhydrolase, EC 3.7.1.12
   H(+) + acetaldehyde + Cobalt-precorrin 5B <=> 2 H(+) + H2O + cobalt-precorrin 5  (intracellular)
   Genes: sce0235

30. Uroporphyrinogen-III carboxy-lyase, EC 4.1.1.37
   4 H(+) + uroporphyrinogen III(8-) <=> 4 CO(2) + coproporphyrinogen III(4-)  (intracellular)
   Genes: sce8628

31. Uroporphyrinogen I carboxy-lyase, EC 4.1.1.37
   4 H(+) + uroporphyrinogen I <=> 4 CO(2) + coproporphyrinogen I  (intracellular)
   Genes: sce8628

32. Hydroxymethylbilane hydro-lyase(cyclizing), EC 4.2.1.75
   H2O + uroporphyrinogen III(8-) <=> preuroporphyrinogen(8-)  (intracellular)
   Genes: sce0014 or sce6449

33. porphobilinogen:(4-[2-carboxyethyl]-3-[carboxymethyl]pyrrol-2-yl)methyltransferase (hydrolysing), EC 2.5.1.61, 4.2.1.24, 4.3.1.8
   H2O + 4 porphobilinogen(1-) <=> 4 NH4(+) + preuroporphyrinogen(8-)  (intracellular)
   Genes: sce1625

34. protoporphyrinogen IX:menaquinone oxidoreductase, EC 1.3.5.3
   Protoporphyrin + 3 Menaquinol <=> protoporphyrinogen(2-) + 3 Menaquinone  (intracellular)
   Genes: sce5602

35. 5-aminolevulinate hydro-lyase (adding 5-aminolevulinate and cyclizing; porphobilinogen-forming), EC 4.2.1.24
   H(+) + 2 H2O + porphobilinogen(1-) <=> 2 5-aminolevulinate  (intracellular)
   Genes: sce0016

36. Precorrin 8X 11,12-methylmutase, EC 5.4.1.2
   H(+) + precorrin-8X(7-) <=> hydrogenobyrinate  (intracellular)
   Genes: sce0238

37. R05224, EC 6.3.5.9
   2 H2O + 2 ATP + 2 L-glutamine zwitterion + hydrogenobyrinate <=> 2 H(+) + 2 ADP + 2 L-glutamate + 2 phosphate + hydrogenobyrinate a,c-diamide  (intracellular)
   Genes: sce0213

38. cobyrinate:L-glutamine amido-ligase (ADP-forming), EC 6.3.5.11
   2 H(+) + 2 ADP + 2 L-glutamate + 2 phosphate + cob(II)yrinic acid a,c diamide(4-) <=> cob(II)yrinate(6-) + 2 H2O + 2 ATP + 2 L-glutamine zwitterion  (intracellular)
   Genes: sce0213

39. R05814, EC 5.4.1.2
   cob(II)yrinate(6-) <=> cobalt-precorrin-8X  (intracellular)
   Genes: sce0238

40. R05225, EC 6.3.5.10
   4 H(+) + 4 ADP + adenosylcobyrate + 4 L-glutamate + 4 phosphate <=> adenosylcob(III)yrinate a,c-diamide + 4 H2O + 4 ATP + 4 L-glutamine zwitterion  (intracellular)
   Genes: sce0210

41. ATP:cob(I)yrinic acid-a,c-diamide Cobeta-adenosyltransferase, EC 2.5.1.17
   H(+) + ATP + Cob(I)yrinate a,c diamide <=> adenosylcob(III)yrinate a,c-diamide + triphosphate(4-)  (intracellular)
   Genes: sce0214

42. ATP:cobinamide Cobeta-adenosyltransferase, EC 2.5.1.17
   H(+) + cob(I)inamide + ATP <=> triphosphate(4-) + adenosylcobinamide  (intracellular)
   Genes: sce0214

43. R05221, EC 2.7.1.156
   H(+) + ADP + adenosylcobinamide phosphate(1-) <=> ATP + adenosylcobinamide  (intracellular)
   Genes: sce0212

44. R06558, EC 2.7.1.156
   H(+) + GTP + adenosylcobinamide <=> H(+) + GDP(2-) + adenosylcobinamide phosphate(1-)  (intracellular)
   Genes: sce0212

45. adenosylcobyric acid:(R)-1-aminopropan-2-yl phosphate ligase, EC 6.3.1.10
   H(+) + ADP + adenosylcobinamide phosphate(1-) + phosphate <=> (R)-1-ammoniopropan-2-yl phosphate(1-) + ATP + adenosylcobyrate  (intracellular)
   Genes: sce0211

46. adenosylcobyric acid:(R)-1-aminopropan-2-ol ligase (ADP-forming), EC 6.3.1.10
   H(+) + adenosylcobinamide + ADP + phosphate <=> (2R)-2-hydroxypropylammonium + ATP + adenosylcobyrate  (intracellular)
   Genes: sce0211

47. adenosylcobinamide amidohydrolase, EC 3.5.1.90
   H2O + adenosylcobinamide <=> (2R)-2-hydroxypropylammonium + adenosylcobyrate  (intracellular)
   Genes: sce0211

Genes: sce3846, sce0079, sce2898, sce1682, sce5602, sce8628, sce0014, sce6449, sce1625, sce0016, sce9167, sce1624, sce0573, sce0236, sce0234, sce0215, sce0238, sce0213, sce0214, sce0210, sce0212, sce6909, sce6910, sce4943, sce6908, sce2846, sce0211, sce0237, sce0235, sce0239